UDP-alpha-D-glucose biosynthesis I in an organism or community that the file does not name
Subsystem of SRR22360825_bin.2 (ParkinsonLab/Chicken_microbiome), a genome-scale metabolic model of an organism or community that the file does not name. It holds 6 reactions and 2 genes.

1. UTP:alpha-D-glucose-1-phosphate uridylyltransferase, EC 2.7.7.64, 2.7.7.9
   UTP + Glucose-1-phosphate ⇌ PPi + UDP-glucose  (cytosol)
   Genes: k141_104081_1225_1908
   MetaNetX MNXR100022

2. alpha-D-Glucose 1-phosphate 1,6-phosphomutase, EC 5.4.2.2, 2.7.5.1
   Glucose-1-phosphate ⇌ D-glucose-6-phosphate  (cytosol)
   KEGG R08639; MetaNetX MNXR102548

3. D-Ribose 1,5-phosphomutase, EC 5.4.2.7, 2.7.5.6
   Ribose 1-phosphate ⇌ ribose-5-phosphate  (cytosol)
   Genes: k141_141960_2593_1421
   MetaNetX MNXR106810

4. alpha-D-Hexose 1-phosphate 1,6-phosphomutase, EC 5.4.2.2, 2.7.5.1
   alpha-D-Hexose 1-phosphate ⇌ alpha-D-Hexose 6-phosphate  (cytosol)
   KEGG R03319; MetaNetX MNXR108091

5. alpha-D-glucose 1,6-phosphomutase, EC 5.4.2.2, 2.7.5.1
   Glucose-1-phosphate ⇌ beta-D-Glucose 6-phosphate  (cytosol)

6. D-Ribose 1,5-phosphomutase, EC 5.4.2.7, 2.7.5.6
   Ribose 1-phosphate ⇌ alpha-D-Ribose 5-phosphate  (cytosol)
   Genes: k141_141960_2593_1421